AGORA2 Klebsiella pneumoniae VAKPC280: Citric acid cycle
Organism: Klebsiella pneumoniae VAKPC280
24 reactions and 46 genes.
Reactions are grouped by the subsystem they have in other AGORA2 strains.

1. aconitase (half-reaction A, Citrate hydro-lyase), EC 4.2.1.3
   Citrate <-> cis-Aconitate + H2O  (cytoplasm)
   Genes: HK41_RS15145 or (unknown gene and HK41_RS16765)

2. aconitase (half-reaction B, Isocitrate hydro-lyase), EC 4.2.1.3
   cis-Aconitate + H2O <-> Isocitrate  (cytoplasm)
   Genes: HK41_RS15145 or (unknown gene and HK41_RS16765)

3. isocitrate dehydrogenase NAD irreversible
   Isocitrate + NAD+ -> 2-Oxoglutarate + CO2 + NADH  (cytoplasm)

4. isocitrate dehydrogenase (NADP), EC 1.1.1.42
   Isocitrate + NADP+ <-> 2-Oxoglutarate + CO2 + NADPH  (cytoplasm)

5. 2-oxoglutarate dehydrogenase, EC 1.2.4.2
   2-Oxoglutarate + H+ + Thiamine diphosphate -> 3-Carboxy-1-hydroxypropyl-ThPP + CO2  (cytoplasm)
   Genes: HK41_RS05725

6. 3-Carboxy-1-hydroxypropyl-ThPP:lipoamide, EC 1.2.4.2
   3-Carboxy-1-hydroxypropyl-ThPP + lipoamide <-> S-Succinyldihydrolipoamide + Thiamine diphosphate  (cytoplasm)
   Genes: HK41_RS05725

7. Isocitrate lyase, EC 4.1.3.1
   Isocitrate -> glyoxylate + Succinate  (cytoplasm)
   Genes: WP_002884570.1 or HK41_RS08865

8. succinate dehydrogenase, EC 1.3.5.2
   FAD + Succinate <-> FADH2 + Fumarate  (cytoplasm)
   Genes: HK41_RS0127070 or HK41_RS05710 or ((HK41_RS05720 or HK41_RS10960) and (WP_002894951.1 or HK41_RS10965 or HK41_RS05715) and unknown gene) or HK41_RS10950 or WP_002885526.1 or WP_004152023.1 or HK41_RS25630 or WP_002885530.1 or HK41_RS10955

9. fumarate reductase, EC 1.3.99.1
   Fumarate + Menaquinol 8 -> Menaquinone 8 + Succinate  (cytoplasm)
   Genes: HK41_RS05715 or HK41_RS10965 or WP_002894951.1 or (unknown gene and (HK41_RS10950 or WP_002885526.1) and HK41_RS05710 and (HK41_RS10955 or WP_002885530.1) and HK41_RS0127070 and (WP_004152023.1 or HK41_RS25630)) or ((WP_002894951.1 or HK41_RS10965 or HK41_RS05715) and (HK41_RS10960 or HK41_RS05720))

10. Malate dehydrogenase (menaquinone 8 as acceptor), EC 1.1.5.4
   L-malate + Menaquinone 8 -> Menaquinol 8 + Oxaloacetate  (cytoplasm)
   Genes: WP_002912994.1 or HK41_RS01850 or WP_004152242.1 or HK41_RS25600

11. Malate Dehydrogenase, EC 1.1.1.299, 1.1.1.37
   L-malate + NAD+ <-> H+ + NADH + Oxaloacetate  (cytoplasm)
   Genes: HK41_RS00770 or HK41_RS23265 or WP_002918570.1 or WP_002918570.1 or HK41_RS23265 or HK41_RS00770

12. ITP oxaloacetate carboxy lyase adding ITP phosphoenolpyruvate forming, irreversible
   ITP(3-) + Oxaloacetate -> CO2 + IDP(3-) + Phosphoenolpyruvate  (cytoplasm)
   Genes: WP_002922591.1 or HK41_RS07395

13. Oxaloacetate synthase, reversible, EC 2.3.3.1, 2.3.3.3, 4.1.3.7
   Citrate + CoA + H+ <-> Acetyl-CoA + H2O + Oxaloacetate  (cytoplasm)
   Genes: HK41_RS21545 or HK41_RS05705 or WP_002888490.1 or HK41_RS08265 or HK41_RS15380 or WP_002914344.1

14. phosphoenolpyruvate carboxykinase, EC 4.1.1.49
   ATP + Oxaloacetate -> ADP + CO2 + Phosphoenolpyruvate  (cytoplasm)
   Genes: HK41_RS09210 or HK41_RS21270

15. succinate dehydrogenase (irreversible), EC 1.3.5.2
   Ubiquinone-8 + Succinate -> Fumarate + Ubiquinol-8  (cytoplasm)
   Genes: HK41_RS05715 or HK41_RS10965 or WP_002894951.1 or (unknown gene and (HK41_RS10950 or WP_002885526.1) and HK41_RS05710 and (WP_002885530.1 or HK41_RS10955) and HK41_RS0127070 and (HK41_RS25630 or WP_004152023.1)) or ((HK41_RS10960 or HK41_RS05720) and (WP_002894951.1 or HK41_RS10965 or HK41_RS05715))

16. fumarate reductase, EC 1.3.99.1
   2-Demethylmenaquinol 8 + Fumarate -> 2-Demethylmenaquinone 8 + Succinate  (cytoplasm)
   Genes: WP_002894951.1 or HK41_RS10965 or HK41_RS05715 or (HK41_RS0127070 and (WP_004152023.1 or HK41_RS25630) and unknown gene and (HK41_RS10950 or WP_002885526.1) and HK41_RS05710 and (WP_002885530.1 or HK41_RS10955)) or ((HK41_RS05715 or HK41_RS10965 or WP_002894951.1) and (HK41_RS05720 or HK41_RS10960))

17. succinyl-CoA synthetase (ADP-forming), EC 6.2.1.5
   ATP + CoA + Succinate <-> ADP + phosphate + Succinyl-CoA  (cytoplasm)
   Genes: HK41_RS05740 and HK41_RS05735

18. succinyl-CoA:enzyme N6-(dihydrolipoyl)lysine S-succinyltransferase, irreversible
   dihydrolipoamide + Succinyl-CoA -> S-Succinyldihydrolipoamide + CoA  (cytoplasm)
   Genes: HK41_RS05730

19. fumarate reductase, EC 1.3.99.1
   Fumarate + Ubiquinol-8 -> Ubiquinone-8 + Succinate  (cytoplasm)

20. Fumarase, EC 4.2.1.2
   Fumarate + H2O <-> L-malate  (cytoplasm)
   Genes: HK41_RS10105 or HK41_RS25645 or HK41_RS10110 or WP_004152246.1 or WP_002903313.1

21. (S)-Malate:FAD oxidoreductase, irreversible
   FAD + L-malate -> FADH2 + Oxaloacetate  (cytoplasm)
   Genes: WP_002912994.1 or WP_004152242.1 or HK41_RS25600 or HK41_RS01850

22. Malate dehydrogenase (ubiquinone 8 as acceptor), EC 1.1.5.4
   L-malate + Ubiquinone-8 -> Oxaloacetate + Ubiquinol-8  (cytoplasm)
   Genes: WP_004152242.1 or HK41_RS25600 or HK41_RS01850 or WP_002912994.1

23. Citrate Lyase, EC 4.1.3.6
   Citrate -> Acetate + Oxaloacetate  (cytoplasm)
   Genes: HK41_RS15620 or HK41_RS15615 or HK41_RS15625

24. succinate dehyrdogenase, EC 1.3.99.1
   FADH2 + Ubiquinone-8 <-> FAD + Ubiquinol-8  (cytoplasm)
   Genes: ((HK41_RS05715 or HK41_RS10965 or WP_002894951.1) and (HK41_RS05720 or HK41_RS10960)) or HK41_RS0127070 or HK41_RS05710